# Glycerophospholipid metabolism - Bacillus thuringiensis serovar chinensis CT-43
KEGG pathway btc00564
Organism: Bacillus thuringiensis serovar chinensis CT-43 (Prokaryotes > Bacteria > Bacilli > Bacillus)
Projected from a reference pathway through KEGG orthologs, so not all of it need apply to this organism.
Class: Metabolism > Lipid metabolism

Reactions:
- 1,2-Diacyl-sn-glycerol => Phosphatidate. ATP + 1,2-Diacyl-sn-glycerol <=> ADP + Phosphatidate (R02240, EC 2.7.1.107). Catalysed by diacylglycerol kinase (ATP): CT43_CH0298.
- Phosphatidylcholine => Choline phosphate + 1,2-Diacyl-sn-glycerol. Phosphatidylcholine + H2O <=> 1,2-Diacyl-sn-glycerol + Choline phosphate (R01312, EC 3.1.4.3). Catalysed by phospholipase C: plC (CT43_CH0600).
- sn-Glycerol 3-phosphate <=> Glycerone phosphate. sn-Glycerol 3-phosphate + NAD+ <=> Glycerone phosphate + NADH + H+ (R00842, EC 1.1.1.94). Catalysed by glycerol-3-phosphate dehydrogenase (NAD(P)+): gpsA (CT43_CH1432).
- 1-Acyl-sn-glycerol 3-phosphate => Phosphatidate. Phosphatidate + CoA <=> 1-Acyl-sn-glycerol 3-phosphate + Acyl-CoA (R02241, EC 2.3.1.51). Catalysed by 1-acyl-sn-glycerol-3-phosphate acyltransferase: CT43_CH0194, CT43_CH2160.
- sn-Glycerol 3-phosphate <=> Glycerone phosphate. sn-Glycerol 3-phosphate + NADP+ <=> Glycerone phosphate + NADPH + H+ (R00844, EC 1.1.1.94). Catalysed by glycerol-3-phosphate dehydrogenase (NAD(P)+): gpsA.
- sn-Glycerol 3-phosphate <=> Glycerone phosphate. sn-Glycerol 3-phosphate + FAD <=> Glycerone phosphate + FADH2 (R00848, EC 1.1.5.3). Catalysed by glycerol-3-phosphate dehydrogenase: glpD (CT43_CH0978).
- sn-Glycerol 3-phosphate => 1-Acyl-sn-glycerol 3-phosphate. Acyl phosphate + sn-Glycerol 3-phosphate <=> 1-Acyl-sn-glycerol 3-phosphate + Orthophosphate (R12241, EC 2.3.1.275). Catalysed by acyl phosphate:glycerol-3-phosphate acyltransferase: CT43_CH3551.
- Phosphatidylethanolamine => Ethanolamine phosphate + 1,2-Diacyl-sn-glycerol. Phosphatidylethanolamine + H2O <=> 1,2-Diacyl-sn-glycerol + Ethanolamine phosphate (R02052, EC 3.1.4.3). Catalysed by phospholipase C: plC.
- Phosphatidylglycerol => 1,2-Diacyl-sn-glycerol + 1,2-Diacyl-sn-glycerol. Phosphatidylglycerol + H2O <=> 1,2-Diacyl-sn-glycerol + sn-Glycerol 3-phosphate (R02027, EC 3.1.4.3). Catalysed by phospholipase C: plC.

Compounds on the reference map, across all species:
Acyl-CoA; L-Serine; Acetaldehyde; sn-Glycerol 3-phosphate; Glycerone phosphate; Choline; Phosphatidylcholine; Ethanolamine; CDP-diacylglycerol; CDP-choline; Phosphatidylglycerol; Ethanolamine phosphate; Phosphatidylethanolamine; Phosphatidate; CDP-glycerol; CDP-ethanolamine; Choline phosphate; sn-Glycerol 1-phosphate; 1,2-Diacyl-sn-glycerol; sn-Glycero-3-phosphocholine; 1-Acyl-sn-glycerol 3-phosphate; 1-Phosphatidyl-D-myo-inositol; N-Methylethanolamine phosphate; sn-Glycero-3-phosphoethanolamine; Phosphatidyl-N-methylethanolamine; Acetylcholine; Phosphatidylserine; Acylglycerone phosphate; 1-Acylglycerophosphoinositol; L-Serine-phosphoethanolamine; Phosphatidylglycerophosphate; 2-Acyl-sn-glycerol 3-phosphate; 1-Acyl-sn-glycero-3-phosphocholine; 2-Acyl-sn-glycero-3-phosphocholine; Phosphatidyl-N-dimethylethanolamine; 1-Acyl-sn-glycero-3-phosphoethanolamine; 3-(O-Geranylgeranyl)-sn-glycerol 1-phosphate; 2,3-Bis-(O-geranylgeranyl)-sn-glycerol 1-phosphate; 2-Acyl-sn-glycero-3-phosphoethanolamine; 2-Acyl-sn-glycero-3-phosphoserine; Aminoacyl-phosphatidylglycerol; Cardiolipin; Triethanolamine; Diethanolamine; Phosphodimethylethanolamine; CDP-2,3-bis-(O-geranylgeranyl)-sn-glycerol; 1-Acyl-sn-glycero-3-phosphoserine; 1-Acyl-sn-glycero-3-phosphoglycerol; Monolysocardiolipin; Diacylglycerylhomoserine; Diacylglyceryl-N,N,N-trimethylhomoserine; 2,3-Bis-(O-geranylgeranyl)-sn-glycero-1-phospho-L-serine; 2,3-Bis-(O-phytanyl)-sn-glycerol 1-phosphate; Heptaprenylglyceryl phosphate; Heptaprenylglycerol; Diacetylheptaprenylglycerol

Modules complete in this genome:
- Phosphatidylethanolamine (PE) biosynthesis, PA => PS => PE (M00093)

Related pathways:
- Glycolysis / Gluconeogenesis; Glycine, serine and threonine metabolism; Glycerolipid metabolism; Inositol phosphate metabolism; Pyruvate metabolism
